model_spneumoniaeR6 (BioSystemsUM/BioISO): Valine, leucine and isoleucine degradation
Organism: an organism or community that the file does not name
6 reactions and 3 genes.

reaction | equation | compartment | EC | gene rule | PMID
2Acetyl-CoA=>CoA+Acetoacetyl-CoA | 2 Acetyl-CoA → CoA + Acetoacetyl-CoA | cytoplasmic | 2.3.1.9 | - | -
Acetyl-CoA+H2O+Acetoacetyl-CoA=>(S)-3-Hydroxy-3-methylglutaryl-CoA+CoA | H2O + Acetyl-CoA + Acetoacetyl-CoA → (S)-3-Hydroxy-3-methylglutaryl-CoA + CoA | cytoplasmic | 2.3.3.10 | mvaS [spr1571] | -
(S)-3-Methyl-2-oxopentanoicacid+L-Glutamate=>L-Isoleucine+2-Oxoglutarate | (S)-3-Methyl-2-oxopentanoic acid + L-Glutamate → 2-Oxoglutarate + L-Isoleucine | cytoplasmic | 2.6.1.42 | ilvE [spr0758] | -
4-Methyl-2-oxopentanoate+L-Glutamate=>L-Leucine+2-Oxoglutarate | 4-Methyl-2-oxopentanoate + L-Glutamate → 2-Oxoglutarate + L-Leucine | cytoplasmic | 2.6.1.42, 2.6.1.6 | ilvE [spr0758] | -
3-Methyl-2-oxobutanoicacid+L-Glutamate=>L-Valine+2-Oxoglutarate | 3-Methyl-2-oxobutanoic acid + L-Glutamate → L-Valine + 2-Oxoglutarate | cytoplasmic | 2.6.1.42, 2.6.1.6 | ilvE [spr0758] | -
EnzymeN6-(dihydrolipoyl)lysine+NAD+<=>EnzymeN6-(lipoyl)lysine+NADH+H+ | Enzyme N6-(dihydrolipoyl)lysine + NAD+ ⇌ NADH + H+ + Enzyme N6-(lipoyl)lysine | cytoplasmic | 1.8.1.4 | acoL [spr1048] | -

Genes: ilvE, acoL, mvaS